draft (petemeng/metagenomics-best-practices): Alternate Carbon Metabolism
Organism: an organism or community that the file does not name
67 reactions and 66 genes.
The model file names no subsystems; reactions are grouped by the subsystem or pathway that their identifiers have in BiGG, VMH, KEGG or MetaCyc, so a group may be only a fragment of its pathway.

- D-Gluconate + NAD+ <-> 5-Dehydro-D-gluconate + H+ + NADH in the cytosol. 5-keto-D-gluconate 5-reductase, encoded by SGB_016__k141_33114_7.
- D-Glyceraldehyde + H+ + NADH <-> Glycerol + NAD+ in the cytosol. Alcohol dehydrogenase (glycerol) (EC 1.1.1.21, 1.1.1.72), encoded by SGB_016__k141_21198_28 or SGB_016__k141_29180_3 or (SGB_016__k141_53060_74 and SGB_016__k141_54823_38).
- Butanol + NAD+ <-> Butanal + H+ + NADH in the cytosol. Alcohol dehydrogenase (butanol) (EC 1.1.1.-), encoded by SGB_016__k141_21198_28.
- N-Acetyl-D-mannosamine + ATP -> N-Acetyl-D-mannosamine 6-phosphate + ADP + H+ in the cytosol. N-acetyl-D-mannosamine kinase (EC 2.7.1.60), encoded by SGB_016__k141_6940_18.
- N-Acetyl-D-mannosamine 6-phosphate <-> N-Acetyl-D-glucosamine 6-phosphate in the cytosol. N-acetylmannosamine 6-phosphate epimerase (EC 5.1.3.9), no gene assigned.
- N-Acetyl-D-glucosamine 6-phosphate + H2O -> Acetate + D-Glucosamine 6-phosphate in the cytosol. N-acetylglucosamine-6-phosphate deacetylase (EC 3.5.1.25), encoded by SGB_016__k141_23333_63 or SGB_016__k141_43111_1.
- D Arabinose <-> D-Ribulose in the cytosol. L-fucose isomerase (EC 5.3.1.3), encoded by SGB_016__k141_27877_33.
- L-Arabinose <-> L-Ribulose in the cytosol. L-arabinose isomerase (EC 5.3.1.4, 5.3.1.5), no gene assigned.
- ATP + L-Ribulose -> ADP + H+ + L-Ribulose 5-phosphate in the cytosol. L-ribulokinase (L-ribulose) (EC 2.7.1.16), encoded by SGB_016__k141_53805_9.
- L-Ribulose 5-phosphate <-> D-Xylulose 5-phosphate in the cytosol. L-ribulose-phosphate 4-epimerase (EC 5.1.3.4), encoded by SGB_016__k141_53805_11.
- Cyclic diguanosine monophosphate + H2O -> 5-Phosphoguanylyl(3->5)guanosine + H+ in the cytosol. 3,5-cyclic-nucleotide phosphodiesterase, encoded by SGB_016__k141_14549_106 or SGB_016__k141_2482_21 or SGB_016__k141_27877_24 or SGB_016__k141_4021_22 or SGB_016__k141_42473_3 or SGB_016__k141_4872_51 or SGB_016__k141_53805_90 or SGB_016__k141_6940_29.
- D-Fructose 1-phosphate + H2O -> D-Fructose + Phosphate in the cytosol. D-fructose 1-phosphate phosphatase, encoded by SGB_016__k141_26337_128.
- ATP + D-Fructose -> ADP + D-Fructose 6-phosphate + H+ in the cytosol. Hexokinase (D-fructose:ATP) (EC 2.7.1.1, 2.7.1.4), encoded by SGB_016__k141_27877_5.
- D-Fructose 6-phosphate + H2O -> D-Fructose + Phosphate in the cytosol. D-fructose 6-phosphate phosphatase, encoded by SGB_016__k141_26337_128.
- D-Mannose 6-phosphate <-> D-Fructose 6-phosphate in the cytosol. Mannose-6-phosphate isomerase (EC 5.3.1.8), encoded by SGB_016__k141_14549_5.
- NAD+ + D-Sorbitol 6-phosphate <-> D-Fructose 6-phosphate + H+ + NADH in the cytosol. Sorbitol-6-phosphate dehydrogenase (EC 1.1.1.140), encoded by SGB_016__k141_28921_12.
- L-Fucose <-> L-fuculose in the cytosol. L-fucose isomerase (EC 5.3.1.3), encoded by SGB_016__k141_27877_33.
- ATP + L-fuculose -> ADP + L-Fuculose 1-phosphate + H+ in the cytosol. L-fuculokinase (EC 2.7.1.51), no gene assigned.
- L-Fuculose 1-phosphate <-> Dihydroxyacetone phosphate + L-Lactaldehyde in the cytosol. L-fuculose 1-phosphate aldolase (EC 4.1.2.17), encoded by SGB_016__k141_21198_10 or SGB_016__k141_28921_9 or SGB_016__k141_53805_11.
- Dihydroxyacetone phosphate + H2O -> Dihydroxyacetone + Phosphate in the cytosol. Alkaline phosphatase (EC 3.1.3.1, 3.1.3.2), encoded by SGB_016__k141_42241_17 or SGB_016__k141_4872_55.
- Dihydroxyacetone + Phosphoenolpyruvate -> Dihydroxyacetone phosphate + Pyruvate in the cytosol. Dihydroxyacetone phosphotransferase (EC 2.7.1.121), encoded by SGB_016__k141_2323_45.
- L-Rhamnulose 1-phosphate <-> Dihydroxyacetone phosphate + L-Lactaldehyde in the cytosol. Rhamnulose-1-phosphate aldolase (EC 4.1.2.19), no gene assigned.
- D-Tagatose 1,6-biphosphate <-> Dihydroxyacetone phosphate + Glyceraldehyde 3-phosphate in the cytosol. Tagatose-bisphosphate aldolase (EC 4.1.2.40), no gene assigned.
- H2O + L-Lactaldehyde + NAD+ -> 2 H+ + L-Lactate + NADH in the cytosol. Lactaldehyde dehydrogenase (EC 1.2.1.22), no gene assigned.
- H+ + L-Lactaldehyde + NADH <-> (S)-Propane-1,2-diol + NAD+ in the cytosol. Lacaldehyde reductase (S-propane-1,2-diol forming) (EC 1.1.1.77), encoded by SGB_016__k141_29180_3.
- H2O + Sucrose 6-phosphate -> D-Fructose + D-Glucose 6-phosphate in the cytosol. Beta-fructofuranosidase (EC 3.2.1.26), no gene assigned.
- D-Glucose 1-phosphate <-> D-Glucose 6-phosphate in the cytosol. Phosphoglucomutase (EC 5.4.2.2, 5.4.2.5, 5.4.2.8), encoded by SGB_016__k141_27877_66 or SGB_016__k141_3460_29 or SGB_016__k141_42473_6.
- ATP + D-Fructose 1-phosphate -> ADP + D-Fructose 1,6-bisphosphate + H+ in the cytosol. Fructose-1-phosphate kinase (EC 2.7.1.56), encoded by SGB_016__k141_2323_48.
- H2O + Melibiose -> D-Galactose + D-Glucose in the cytosol. A-galactosidase (melibiose) (EC 3.2.1.22), encoded by SGB_016__k141_53060_10 or SGB_016__k141_6108_6.
- ATP + D-Galactose <-> ADP + Alpha-D-Galactose 1-phosphate + H+ in the cytosol. Galactokinase (EC 2.7.1.6), encoded by SGB_016__k141_53060_63.
- L-Glutamate + Glyoxylate -> 2-Oxoglutarate + Glycine in the cytosol. Glycine transaminase (EC 2.6.1.4, 2.6.1.44), encoded by SGB_016__k141_26337_125.
- D-Glucuronate <-> D-Fructuronate in the cytosol. Glucuronate isomerase (D-glucuronate) (EC 5.3.1.12), encoded by SGB_016__k141_3460_31.
- D-Mannonate + NAD+ <-> D-Fructuronate + H+ + NADH in the cytosol. Mannonate oxidoreductase (EC 1.1.1.57), encoded by SGB_016__k141_4162_17.
- D-Galacturonate <-> D-Tagaturonate in the cytosol. Glucuronate isomerase (D-galacturonate) (EC 5.3.1.12), encoded by SGB_016__k141_3460_31.
- H+ + Hydroxypyruvate + NADH -> (R)-Glycerate + NAD+ in the cytosol. Hydroxypyruvate reductase (NADH) (EC 1.1.1.26, 1.1.1.29, 1.1.1.81), encoded by SGB_016__k141_12404_17 or SGB_016__k141_26337_126.
- H+ + Hydroxypyruvate + NADPH -> (R)-Glycerate + NADP+ in the cytosol. Hydroxypyruvate reductase (NADPH) (EC 1.1.1.79, 1.1.1.81), encoded by SGB_016__k141_26337_126.
- 2-Inosose + H+ + NADPH -> Myo-Inositol + NADP+ in the cytosol. Ketoinositol reductase, encoded by SGB_016__k141_33114_27 or SGB_016__k141_54983_21.
- H2O + Lactose -> D-Galactose + D-Glucose in the cytosol. B-galactosidase (EC 3.2.1.108, 3.2.1.23), encoded by SGB_016__k141_12034_9 or SGB_016__k141_25469_56 or SGB_016__k141_33114_12.
- H2O + Maltoheptaose -> D-Glucose + Maltohexaose in the cytosol. Maltodextrin glucosidase (maltoheptaose) (EC 3.2.1.20), encoded by SGB_016__k141_2323_35.
- H2O + Maltohexaose -> D-Glucose + Maltopentaose in the cytosol. Maltodextrin glucosidase (maltohexaose) (EC 3.2.1.20), encoded by SGB_016__k141_2323_35.
- H2O + Maltopentaose -> D-Glucose + Maltotetraose in the cytosol. Maltodextrin glucosidase (maltopentaose) (EC 3.2.1.20, 3.2.1.74), encoded by SGB_016__k141_2323_35.
- H2O + Maltotetraose -> D-Glucose + Maltotriose in the cytosol. Maltodextrin glucosidase (maltotetraose), encoded by SGB_016__k141_21198_9 or SGB_016__k141_2323_35.
- H2O + Maltotriose -> D-Glucose + Maltose in the cytosol. Maltodextrin glucosidase (maltotriose) (EC 3.2.1.20), encoded by SGB_016__k141_21198_9 or SGB_016__k141_2323_35.
- H+ + (S)-Methylmalonyl-CoA -> CO2 + Propanoyl-CoA in the cytosol. Methylmalonyl-CoA decarboxylase (EC 4.1.1.41, 4.1.1.9), no gene assigned.
- Phosphate + Propanoyl-CoA -> CoA + Propanoyl phosphate in the cytosol. Phosphate acetyltransferase (EC 2.3.1.222, 2.3.1.8), encoded by SGB_016__k141_14549_99.
- ADP + Propanoyl phosphate <-> ATP + Propionate (n-C3:0) in the cytosol. Propionate kinase (EC 2.7.2.15), encoded by SGB_016__k141_14549_100.
- D-Mannonate -> 2-Dehydro-3-deoxy-D-gluconate + H2O in the cytosol. D-mannonate hydrolyase (EC 4.2.1.8), encoded by SGB_016__k141_4162_18.
- 2-Dehydro-3-deoxy-D-gluconate + ATP -> 2-Dehydro-3-deoxy-D-gluconate 6-phosphate + ADP + H+ in the cytosol. 2-dehydro-3-deoxygluconokinase (EC 2.7.1.178, 2.7.1.45), encoded by SGB_016__k141_33114_9.
- 2-Oxobutanoate + CoA -> Formate + Propanoyl-CoA in the cytosol. 2-Oxobutanoate formate lyase (EC 2.3.1.54), encoded by SGB_016__k141_12151_6.
- ATP + D-Tagatose 6-phosphate -> ADP + H+ + D-Tagatose 1,6-biphosphate in the cytosol. Phosphofructokinase (EC 2.7.1.11, 2.7.1.144, 2.7.1.56), encoded by SGB_016__k141_2323_48 or SGB_016__k141_3460_152.
- D-Mannose 1-phosphate <-> D-Mannose 6-phosphate in the cytosol. Phosphomannomutase (EC 5.4.2.8), encoded by SGB_016__k141_14549_4 or SGB_016__k141_27877_66 or SGB_016__k141_42473_6.
- H2O + D-Mannose 6-phosphate -> D-Mannose + Phosphate in the cytosol. Mannose 6-phosphate phosphatase, encoded by SGB_016__k141_26337_128.
- Alpha-D-Ribose 1-phosphate <-> Alpha-D-Ribose 5-phosphate in the cytosol. Phosphopentomutase (EC 5.4.2.2, 5.4.2.7), encoded by SGB_016__k141_27877_66 or SGB_016__k141_3997_11 or SGB_016__k141_42473_26 or SGB_016__k141_42473_6.
- H2O + Alpha-D-Ribose 5-phosphate -> Phosphate + D-Ribose in the cytosol. Ribose 5-phosphate phosphatase, encoded by SGB_016__k141_26337_128.
- 2-Deoxy-D-ribose 1-phosphate <-> 2-Deoxy-D-ribose 5-phosphate in the cytosol. Phosphopentomutase 2 (deoxyribose) (EC 5.4.2.7), encoded by SGB_016__k141_42473_26.
- 2-Deoxy-D-ribose 5-phosphate -> Acetaldehyde + Glyceraldehyde 3-phosphate in the cytosol. Deoxyribose-phosphate aldolase (EC 4.1.2.4), encoded by SGB_016__k141_42473_27.
- L-Rhamnose <-> L-Rhamnulose in the cytosol. L-rhamnose isomerase (EC 5.3.1.14), encoded by SGB_016__k141_12280_23 or SGB_016__k141_28921_20.
- ATP + L-Rhamnulose -> ADP + H+ + L-Rhamnulose 1-phosphate in the cytosol. Rhamnulokinase (EC 2.7.1.5), encoded by SGB_016__k141_4432_6.
- H2O + Sucrose -> D-Fructose + D-Glucose in the cytosol. Sucrose hydrolyzing enzyme (EC 2.4.1.10, 2.4.1.4, 2.4.1.9, 3.2.1.10, 3.2.1.20, 3.2.1.26, 3.2.1.48), encoded by SGB_016__k141_2323_35.
- H2O + Alpha,alpha'-Trehalose 6-phosphate -> D-Glucose 6-phosphate + D-Glucose in the cytosol. Trehalose-6-phosphate hydrolase (EC 3.2.1.122, 3.2.1.93), encoded by SGB_016__k141_2323_35.
- H2O + Trehalose -> 2 D-Glucose in the periplasm. Alpha,alpha-trehalase (periplasm) (EC 3.2.1.28), no gene assigned.
- Phosphate + Trehalose -> D-Glucose 1-phosphate + D-Glucose in the cytosol. TREP, encoded by SGB_016__k141_3997_7.
- UDPglucose <-> UDPgalactose in the cytosol. UDPglucose 4-epimerase (EC 5.1.3.2), encoded by SGB_016__k141_13268_17 or SGB_016__k141_53060_62.
- D-Xylose <-> D-Xylulose in the cytosol. Xylose isomerase (EC 5.3.1.5), no gene assigned.
- ATP + D-Xylulose -> ADP + H+ + D-Xylulose 5-phosphate in the cytosol. Xylulokinase (EC 2.7.1.17), encoded by SGB_016__k141_53805_89.
- ATP + CoA + Phenylacetic acid -> AMP + Phenylacetyl-CoA + Diphosphate in the cytosol. Phenylacetate-CoA ligase (EC 6.2.1.30), encoded by SGB_016__k141_14549_89 or SGB_016__k141_43642_8.
- H2O + Phenylacetyl-CoA -> CoA + H+ + Phenylacetic acid in the cytosol. Phenylacetyl-CoA thioesterase, no gene assigned.